# Pyruvate metabolism - Microbulbifer sp. YPW1
KEGG pathway micy00620
Organism: Microbulbifer sp. YPW1 (Prokaryotes > Bacteria > other Gammaproteobacteria > Microbulbifer)
Projected from a reference pathway through KEGG orthologs, so not all of it need apply to this organism.
Only part of this genome's gene assignments is listed here.
Class: Metabolism > Carbohydrate metabolism

[Pyruvate oxidation, pyruvate => acetyl-CoA (module M00307, complete in this genome)]
1) Pyruvate + Thiamin diphosphate => 2-(alpha-Hydroxyethyl)thiamine diphosphate. Pyruvate + Thiamin diphosphate <=> 2-(alpha-Hydroxyethyl)thiamine diphosphate + CO2 (R00014, EC 1.2.4.1). Catalysed by pyruvate dehydrogenase E1 component: aceE (HUW35_01620).
2) 2-(alpha-Hydroxyethyl)thiamine diphosphate + Enzyme N6-(lipoyl)lysine <=> [Dihydrolipoyllysine-residue acetyltransferase] S-acetyldihydrolipoyllysine + Thiamin diphosphate (R03270, EC 1.2.4.1). Catalysed by pyruvate dehydrogenase E1 component: aceE.
3) [Dihydrolipoyllysine-residue acetyltransferase] S-acetyldihydrolipoyllysine <=> Acetyl-CoA + Enzyme N6-(dihydrolipoyl)lysine. Acetyl-CoA + Enzyme N6-(dihydrolipoyl)lysine <=> CoA + [Dihydrolipoyllysine-residue acetyltransferase] S-acetyldihydrolipoyllysine (R02569, EC 2.3.1.12). Catalysed by pyruvate dehydrogenase E2 component (dihydrolipoyllysine-residue acetyltransferase): aceF (HUW35_01615).
- Alternative to steps 1-3: Pyruvate => Acetyl-CoA. Pyruvate + CoA + NAD+ <=> Acetyl-CoA + CO2 + NADH + H+ (R00209, EC 1.2.1.104). Catalysed by pyruvate dehydrogenase E1 component: aceE; dihydrolipoyl dehydrogenase: lpdA (HUW35_11960); pyruvate dehydrogenase E2 component (dihydrolipoyllysine-residue acetyltransferase): aceF.
4) Enzyme N6-(dihydrolipoyl)lysine <=> Enzyme N6-(lipoyl)lysine. Enzyme N6-(dihydrolipoyl)lysine + NAD+ <=> Enzyme N6-(lipoyl)lysine + NADH + H+ (R07618, EC 1.8.1.4). Catalysed by dihydrolipoyl dehydrogenase: lpdA.

[Phosphate acetyltransferase-acetate kinase pathway, acetyl-CoA => acetate (module M00579, complete in this genome)]
1) Acetyl-CoA <=> Acetyl phosphate. Acetyl-CoA + Orthophosphate <=> CoA + Acetyl phosphate (R00230, EC 2.3.1.8). Catalysed by phosphate acetyltransferase: pta (HUW35_15940).
2) Acetyl phosphate <=> Acetate. ATP + Acetate <=> ADP + Acetyl phosphate (R00315, EC 2.7.2.1). Catalysed by acetate kinase: HUW35_15935.

[Further reactions]
- Phosphoenolpyruvate => Oxaloacetate. Orthophosphate + Oxaloacetate <=> H2O + Phosphoenolpyruvate + CO2 (R00345, EC 4.1.1.31). Catalysed by phosphoenolpyruvate carboxylase: ppc (HUW35_05155).
- Pyruvate <=> Phosphoenolpyruvate. ATP + Pyruvate + H2O <=> AMP + Phosphoenolpyruvate + Orthophosphate (R00199, EC 2.7.9.2). Catalysed by pyruvate, water dikinase: ppsA (HUW35_15660), ppsA (HUW35_15970).
- Phosphoenolpyruvate => Pyruvate. ATP + Pyruvate <=> ADP + Phosphoenolpyruvate (R00200, EC 2.7.1.40). Catalysed by pyruvate kinase: pyk (HUW35_02335), pyk (HUW35_11040).
- Acetate <=> Acetyl adenylate. ATP + Acetate <=> Diphosphate + Acetyl adenylate (R00316, EC 6.2.1.1). Catalysed by acetyl-CoA synthetase: acs (HUW35_04825), acs (HUW35_11355).
- Acetyl adenylate <=> Acetyl-CoA. Acetyl adenylate + CoA <=> AMP + Acetyl-CoA (R00236, EC 6.2.1.1). Catalysed by acetyl-CoA synthetase: acs.
- Acetyl-CoA => Acetoacetyl-CoA. 2 Acetyl-CoA <=> CoA + Acetoacetyl-CoA (R00238, EC 2.3.1.9). Catalysed by acetyl-CoA C-acetyltransferase: HUW35_01120.
- Acetyl-CoA => Malonyl-CoA. ATP + Acetyl-CoA + HCO3- <=> ADP + Orthophosphate + Malonyl-CoA (R00742, EC 6.4.1.2). Catalysed by acetyl-CoA carboxylase, biotin carboxylase subunit: accC (HUW35_08740).
- Acetyl-CoA => alpha-Isopropylmalate. alpha-Isopropylmalate + CoA <=> Acetyl-CoA + 3-Methyl-2-oxobutanoic acid + H2O (R01213, EC 2.3.3.13). Catalysed by 2-isopropylmalate synthase: HUW35_10420.
- Phosphoenolpyruvate => Pyruvate. Nucleoside triphosphate + Pyruvate <=> NDP + Phosphoenolpyruvate (R02320, EC 2.7.1.40). Catalysed by pyruvate kinase: pyk.
- Oxaloacetate => Pyruvate. Oxaloacetate + 2 Sodium cation <=> Pyruvate + CO2 + 2 Sodium cation (R12212, EC 7.2.4.2). Catalysed by oxaloacetate decarboxylase (Na+ extruding) subunit alpha: oadA (HUW35_12705); carboxybiotin decarboxylase: HUW35_12710.
- (S)-Malate <=> Fumarate. (S)-Malate <=> Fumarate + H2O (R01082, EC 4.2.1.2). Catalysed by fumarate hydratase, class I: HUW35_12955.
- Ethanol <=> Acetaldehyde. Ethanol + NADP+ <=> Acetaldehyde + NADPH + H+ (R00746, EC 1.1.1.2). Catalysed by alcohol/geraniol dehydrogenase (NADP+): HUW35_07000.
- Acetaldehyde <=> Acetate. Acetaldehyde + NAD+ + H2O <=> Acetate + NADH + H+ (R00710, EC 1.2.1.3). Catalysed by aldehyde dehydrogenase (NAD+): HUW35_18400.
- (R)-S-Lactoylglutathione => (R)-Lactate. (R)-S-Lactoylglutathione + H2O <=> Glutathione + (R)-Lactate (R01736, EC 3.1.2.6). Catalysed by hydroxyacylglutathione hydrolase: HUW35_09610.

[Modules complete in this genome]
- Phosphate acetyltransferase-acetate kinase pathway, acetyl-CoA => acetate (M00579)
- Pyruvate oxidation, pyruvate => acetyl-CoA (M00307)
